Lactobacillus rhamnosus strain Lrh7 (Tjmoutinho/Lactobacillus): Phenylalanine, tyrosine and tryptophan biosynthesis
Organism: Lacticaseibacillus rhamnosus
7 reactions and 9 genes.
The model file names no subsystems; reactions are grouped by the subsystem or pathway that their identifiers have in BiGG, VMH, KEGG or MetaCyc, so a group may be only a fragment of its pathway.

- NADP + Shikimate <=> NADPH + H+ + 3-Dehydroshikimate in the cytosol. Shikimate:NADP+ 3-oxidoreductase (EC 1.1.1.25, 1.1.1.282), encoded by 47715_._152_._peg_._1941 or 47715_._152_._peg_._1944.
- Oxaloacetate + Pretyrosine <=> L-Aspartate + Prephenate in the cytosol. L-arogenate:2-oxoglutarate aminotransferase (EC 2.6.1.57, 2.6.1.78), encoded by 47715_._152_._peg_._2738 or 47715_._152_._peg_._2911.
- Anthranilate + PRPP => PPi + H+ + N-5-phosphoribosyl-anthranilate in the cytosol. N-(5-Phospho-D-ribosyl)anthranilate:pyrophosphate phosphoribosyl-transferase (EC 2.4.2.18), encoded by 47715_._152_._peg_._753.
- N-5-phosphoribosyl-anthranilate <=> 1-(2-carboxyphenylamino)-1-deoxyribulose 5-phosphate in the cytosol. N-(5-Phospho-beta-D-ribosyl)anthranilate ketol-isomerase (EC 5.3.1.24), encoded by 47715_._152_._peg_._751.
- H+ + 1-(2-carboxyphenylamino)-1-deoxyribulose 5-phosphate => H2O + CO2 + Indoleglycerol phosphate in the cytosol. 1-(2-Carboxyphenylamino)-1-deoxy-D-ribulose-5-phosphate carboxy-lyase(cyclizing) (EC 4.1.1.48), encoded by 47715_._152_._peg_._752.
- Indoleglycerol phosphate <=> Glyceraldehyde3-phosphate + indol in the cytosol. (1S,2R)-1-C-(indol-3-yl)glycerol 3-phosphate D-glyceraldehyde-3-phosphate-lyase (EC 4.1.2.8, 4.2.1.20), encoded by 47715_._152_._peg_._749 and 47715_._152_._peg_._750.
- L-Serine + indol => H2O + L-Tryptophan in the cytosol. L-serine hydro-lyase (adding indole; L-tryptophan-forming) (EC 4.2.1.122, 4.2.1.20), encoded by 47715_._152_._peg_._749 and 47715_._152_._peg_._750.

Genes: 47715_._152_._peg_._749, 47715_._152_._peg_._750, 47715_._152_._peg_._1941, 47715_._152_._peg_._1944, 47715_._152_._peg_._2738, 47715_._152_._peg_._2911, 47715_._152_._peg_._751, 47715_._152_._peg_._753, 47715_._152_._peg_._752